One subsystem of mutant_bioA (IdunBurgos/SteadierCom-Case-Studies), a genome-scale metabolic model of an organism or community that the file does not name: 276 reactions and 9 genes (part 1 of 2).
The model file names no subsystems; reactions are grouped by the subsystem or pathway that their identifiers have in BiGG, VMH, KEGG or MetaCyc, so a group may be only a fragment of its pathway.

1. Meso-2,6-Diaminoheptanedioate transport via diffusion (extracellular to periplasm)
   Meso-2,6-Diaminoheptanedioate [extracellular space] <=> Meso-2,6-Diaminoheptanedioate [periplasm]
   Genes: phoE or ompF or ompN or ompC

2. 3-hydroxycinnamic acid transport via diffusion (extracellular to periplasm)
   3-hydroxycinnamic acid [extracellular space] <=> 3-hydroxycinnamic acid [periplasm]
   Genes: phoE or ompF or ompN or ompC

3. 3-(3-hydroxyphenyl)propionate transport via diffusion (extracellular to periplasm)
   3-(3-hydroxy-phenyl)propionate [extracellular space] <=> 3-(3-hydroxy-phenyl)propionate [periplasm]
   Genes: ompF or ompN or ompC or phoE

4. Acetate transport via diffusion (extracellular to periplasm)
   Acetate [extracellular space] <=> Acetate [periplasm]
   Genes: phoE or ompF or ompN or ompC

5. Acetaldehyde transport via diffusion (extracellular to periplasm)
   Acetaldehyde [extracellular space] <=> Acetaldehyde [periplasm]
   Genes: phoE or ompF or ompN or ompC

6. N-acetyl-D-mannosamine transport via diffusion (extracellular to periplasm)
   N-Acetyl-D-mannosamine [extracellular space] <=> N-Acetyl-D-mannosamine [periplasm]
   Genes: ompC or phoE or ompF or ompN

7. N-acetylmuramate transport via diffusion (extracellular to periplasm)
   N-Acetylmuramate [extracellular space] => N-Acetylmuramate [periplasm]
   Genes: phoE or ompF or ompN or ompC

8. L-glutamate transport via diffusion (extracellular to periplasm)
   L-Glutamate [extracellular space] <=> L-Glutamate [periplasm]
   Genes: phoE or ompF or ompN or ompC

9. Glycine transport via diffusion (extracellular to periplasm)
   Glycine [extracellular space] <=> Glycine [periplasm]
   Genes: phoE or ompF or ompN or ompC

10. Glyceraldehyde transport via diffusion (extracellular to periplasm)
   D-Glyceraldehyde [extracellular space] <=> D-Glyceraldehyde [periplasm]
   Genes: phoE or ompF or ompN or ompC

11. Glycine betaine transport via diffusion (extracellular to periplasm)
   Glycine betaine [extracellular space] <=> Glycine betaine [periplasm]
   Genes: phoE or ompF or ompN or ompC

12. Glycerol transport via diffusion (extracellular to periplasm)
   Glycerol [extracellular space] <=> Glycerol [periplasm]
   Genes: phoE or ompF or ompN or ompC

13. Glycerol-3-phosphate transport via diffusion (extracellular to periplasm)
   Glycerol 3-phosphate [extracellular space] <=> Glycerol 3-phosphate [periplasm]
   Genes: phoE or ompF or ompN or ompC

14. Glycolate transport via diffusion (extracellular to periplasm)
   Glycolate [extracellular space] <=> Glycolate [periplasm]
   Genes: phoE or ompF or ompN or ompC

15. GTP transport via diffusion (extracellular to periplasm)
   GTP [extracellular space] <=> GTP [periplasm]
   Genes: ompN or ompC or phoE or ompF

16. Proton transport via diffusion (extracellular to periplasm)
   H+ [extracellular space] <=> H+ [periplasm]
   Genes: phoE or ompF or ompN or ompC

17. Hydrogen transport via diffusion (extracellular to periplasm)
   Hydrogen [extracellular space] <=> Hydrogen [periplasm]
   Genes: phoE or ompF or ompN or ompC

18. H2O transport via diffusion (extracellular to periplasm)
   H2O [extracellular space] <=> H2O [periplasm]
   Genes: ompL or spontaneous or ompG or ompA or ompC or phoE or ompN or ompF

19. 1,5-Diaminopentane transport via diffusion (extracellular to periplasm)
   1,5-Diaminopentane [extracellular space] <=> 1,5-Diaminopentane [periplasm]
   Genes: phoE or ompF or ompN or ompC

20. (S)-Propane-1,2-diol transport via diffusion (extracellular to periplasm)
   (S)-Propane-1,2-diol [extracellular space] <=> (S)-Propane-1,2-diol [periplasm]
   Genes: phoE or ompF or ompN or ompC

21. 2-dehydro-3-deoxy-D-gluconate transport via diffusion (extracellular to periplasm)
   2-Dehydro-3-deoxy-D-gluconate [extracellular space] <=> 2-Dehydro-3-deoxy-D-gluconate [periplasm]
   Genes: phoE or ompF or ompN or ompC

22. D-galacturonate transport via diffusion (extracellular to periplasm)
   D-Galacturonate [extracellular space] <=> D-Galacturonate [periplasm]
   Genes: phoE or ompF or ompN or ompC

23. D-galactose transport via diffusion (extracellular to periplasm)
   D-Galactose [extracellular space] <=> D-Galactose [periplasm]
   Genes: phoE or ompF or ompN or ompC

24. D-galactarte transport via diffusion (extracellular to periplasm)
   D-Galactarate [extracellular space] <=> D-Galactarate [periplasm]
   Genes: phoE or ompF or ompN or ompC

25. D-galactonate transport via diffusion (extracellular to periplasm)
   D-Galactonate [extracellular space] <=> D-Galactonate [periplasm]
   Genes: phoE or ompF or ompN or ompC

26. Galactitol transport via diffusion (extracellular to periplasm)
   Galactitol [extracellular space] <=> Galactitol [periplasm]
   Genes: phoE or ompF or ompN or ompC

27. D-glucosamine transport via diffusion (extracellular to periplasm)
   D-Glucosamine [extracellular space] <=> D-Glucosamine [periplasm]
   Genes: phoE or ompF or ompN or ompC

28. Gamma-butyrobetaine transport via diffusion (extracellular to periplasm)
   Gamma-butyrobetaine [extracellular space] <=> Gamma-butyrobetaine [periplasm]
   Genes: phoE or ompF or ompN or ompC

29. Indole transport via diffusion (extracellular to periplasm)
   Indole [extracellular space] <=> Indole [periplasm]
   Genes: phoE or ompF or ompN or ompC

30. L-lactate transport via diffusion (extracellular to periplasm)
   L-Lactate [extracellular space] <=> L-Lactate [periplasm]
   Genes: ompF or ompN or ompC or phoE

31. L-histidine transport via diffusion (extracellular to periplasm)
   L-Histidine [extracellular space] <=> L-Histidine [periplasm]
   Genes: phoE or ompF or ompN or ompC

32. Hexanoate transport via diffusion (extracellular to periplasm)
   Hexanoate (n-C6:0) [extracellular space] <=> Hexanoate (n-C6:0) [periplasm]
   Genes: phoE or ompF or ompN or ompC

33. Hypoxanthine transport via diffusion (extracellular to periplasm)
   Hypoxanthine [extracellular space] <=> Hypoxanthine [periplasm]
   Genes: ompC or phoE or ompF or ompN

34. L-idonate transport via diffusion (extracellular to periplasm)
   L-Idonate [extracellular space] <=> L-Idonate [periplasm]
   Genes: phoE or ompF or ompN or ompC

35. L-isoleucine transport via diffusion (extracellular to periplasm)
   L-Isoleucine [extracellular space] <=> L-Isoleucine [periplasm]
   Genes: phoE or ompF or ompN or ompC

36. Inositol transport via diffusion (extracellular to periplasm)
   Myo-Inositol [extracellular space] <=> Myo-Inositol [periplasm]
   Genes: phoE or ompF or ompN or ompC

37. Potassium transport via diffusion (extracellular to periplasm)
   Potassium [extracellular space] <=> Potassium [periplasm]
   Genes: phoE or ompF or ompN or ompC

38. D-glucarate transport via diffusion (extracellular to periplasm)
   D-Glucarate [extracellular space] <=> D-Glucarate [periplasm]
   Genes: phoE or ompF or ompN or ompC

39. D-gluconate transport via diffusion (extracellular to periplasm)
   D-Gluconate [extracellular space] <=> D-Gluconate [periplasm]
   Genes: phoE or ompF or ompN or ompC

40. D-glucuronat transport via diffusion (extracellular to periplasm)
   D-Glucuronate [extracellular space] <=> D-Glucuronate [periplasm]
   Genes: phoE or ompF or ompN or ompC

41. L-glutamine transport via diffusion (extracellular to periplasm)
   L-Glutamine [extracellular space] <=> L-Glutamine [periplasm]
   Genes: ompF or ompN or ompC or phoE

42. Oxygen transport via diffusion (extracellular to periplasm)
   O2 [extracellular space] <=> O2 [periplasm]
   Genes: phoE or ompF or ompN or ompC

43. Octanoate transport via diffusion (extracellular to periplasm)
   Octanoate (n-C8:0) [extracellular space] <=> Octanoate (n-C8:0) [periplasm]
   Genes: phoE or ompF or ompN or ompC

44. D-lactate transport via diffusion (extracellular to periplasm)
   D-Lactate [extracellular space] <=> D-Lactate [periplasm]
   Genes: phoE or ompF or ompN or ompC

45. Ornithine transport via diffusion (extracellular to periplasm)
   Ornithine [extracellular space] <=> Ornithine [periplasm]
   Genes: phoE or ompF or ompN or ompC

46. Fructoselysine transporter via diffusion (extracellular)
   Fructoselysine [extracellular space] <=> Fructoselysine [periplasm]
   Genes: phoE or ompF or ompN or ompC

47. Glucose transport via diffusion (extracellular to periplasm)
   D-Glucose [extracellular space] => D-Glucose [periplasm]
   Genes: lamB

48. L-aspartate transport via diffusion (extracellular to periplasm)
   L-Aspartate [extracellular space] <=> L-Aspartate [periplasm]
   Genes: phoE or ompF or ompN or ompC

49. L-phenylalanine transport via diffusion (extracellular to periplasm)
   L-Phenylalanine [extracellular space] <=> L-Phenylalanine [periplasm]
   Genes: phoE or ompF or ompN or ompC

50. Phosphate transport via diffusion (extracellular to periplasm)
   Phosphate [extracellular space] <=> Phosphate [periplasm]
   Genes: phoE or ompF or ompN or ompC

51. L-rhamnose transport via diffusion (extracellular to periplasm)
   L-Rhamnose [extracellular space] <=> L-Rhamnose [periplasm]
   Genes: phoE or ompC or ompF or ompN

52. Lactose transport via diffusion (extracellular to periplasm)
   Lactose [extracellular space] <=> Lactose [periplasm]
   Genes: phoE or ompF or ompN or ompC

53. L-leucine transport via diffusion (extracellular to periplasm)
   L-Leucine [extracellular space] <=> L-Leucine [periplasm]
   Genes: phoE or ompF or ompN or ompC

54. L-lysine transport via diffusion (extracellular to periplasm)
   L-Lysine [extracellular space] <=> L-Lysine [periplasm]
   Genes: phoE or ompF or ompN or ompC

55. L-Lyxose transport via diffusion (extracellular to periplasm)
   L-Lyxose [extracellular space] <=> L-Lyxose [periplasm]
   Genes: phoE or ompF or ompN or ompC

56. D-mannose transport via diffusion (extracellular to periplasm)
   D-Mannose [extracellular space] <=> D-Mannose [periplasm]
   Genes: phoE or ompF or ompN or ompC

57. Mannose 6-phosphate transport via diffusion (extracellular to periplasm)
   D-Mannose 6-phosphate [extracellular space] <=> D-Mannose 6-phosphate [periplasm]
   Genes: ompC or phoE or ompF or ompN

58. Melibiose transport via diffusion (extracellular to periplasm)
   Melibiose [extracellular space] <=> Melibiose [periplasm]
   Genes: phoE or ompF or ompN or ompC

59. Dimethyl sulfoxide transport via diffusion (extracellular to periplasm)
   Dimethyl sulfoxide [extracellular space] <=> Dimethyl sulfoxide [periplasm]
   Genes: phoE or ompF or ompN or ompC

60. D-fructose transport via diffusion (extracellular to periplasm)
   D-Fructose [extracellular space] <=> D-Fructose [periplasm]
   Genes: phoE or ompF or ompN or ompC

61. L-fucose transport via diffusion (extracellular to periplasm)
   L-Fucose [extracellular space] <=> L-Fucose [periplasm]
   Genes: phoE or ompF or ompN or ompC

62. Fumarate transport via diffusion (extracellular to periplasm)
   Fumarate [extracellular space] <=> Fumarate [periplasm]
   Genes: phoE or ompF or ompN or ompC

63. Iron (II) transport via diffusion (extracellular to periplasm)
   Fe2+ [extracellular space] <=> Fe2+ [periplasm]
   Genes: ompN or ompC or phoE or ompF

64. NMN transport via diffusion (extracellular to periplasm)
   NMN [extracellular space] <=> NMN [periplasm]
   Genes: phoE or ompF or ompN or ompC

65. Nitrite transport via diffusion (extracellular to periplasm)
   Nitrite [extracellular space] <=> Nitrite [periplasm]
   Genes: phoE or ompF or ompN or ompC

66. 23cAMP transport via diffusion (extracellular to periplasm)
   2',3'-Cyclic AMP [extracellular space] <=> 2',3'-Cyclic AMP [periplasm]
   Genes: phoE or ompF or ompN or ompC

67. 23cCMP transport via diffusion (extracellular to periplasm)
   2',3'-Cyclic CMP [extracellular space] <=> 2',3'-Cyclic CMP [periplasm]
   Genes: phoE or ompF or ompN or ompC

68. 23cUMP transport via diffusion (extracellular to periplasm)
   2',3'-Cyclic UMP [extracellular space] <=> 2',3'-Cyclic UMP [periplasm]
   Genes: phoE or ompF or ompN or ompC

69. 23cGMP transport via diffusion (extracellular to periplasm)
   2',3'-Cyclic GMP [extracellular space] <=> 2',3'-Cyclic GMP [periplasm]
   Genes: phoE or ompF or ompN or ompC

70. 3AMP transport via diffusion (extracellular to periplasm)
   3 AMP [extracellular space] <=> 3 AMP [periplasm]
   Genes: phoE or ompF or ompN or ompC

71. 3CMP transport via diffusion (extracellular to periplasm)
   3 CMP [extracellular space] <=> 3 CMP [periplasm]
   Genes: phoE or ompF or ompN or ompC

72. GDP transport via diffusion (extracellular to periplasm)
   GDP [extracellular space] <=> GDP [periplasm]
   Genes: ompF or ompN or ompC or phoE

73. Trimethylamine transport via diffusion (extracellular to periplasm)
   Trimethylamine [extracellular space] <=> Trimethylamine [periplasm]
   Genes: phoE or ompF or ompN or ompC

74. Trimethylamine N-oxide transport via diffusion (extracellular to periplasm)
   Trimethylamine N-oxide [extracellular space] <=> Trimethylamine N-oxide [periplasm]
   Genes: phoE or ompF or ompN or ompC

75. Trehalose transport via diffusion (extracellular to periplasm)
   Trehalose [extracellular space] <=> Trehalose [periplasm]
   Genes: phoE or ompF or ompN or ompC

76. L-tryptophan transport via diffusion (extracellular to periplasm)
   L-Tryptophan [extracellular space] <=> L-Tryptophan [periplasm]
   Genes: phoE or ompF or ompN or ompC

77. Pantothenate transport via diffusion (extracellular to periplasm)
   (R)-Pantothenate [extracellular space] <=> (R)-Pantothenate [periplasm]
   Genes: phoE or ompF or ompN or ompC

78. Thiosulfate transport via diffusion (extracellular to periplasm)
   Thiosulfate [extracellular space] <=> Thiosulfate [periplasm]
   Genes: phoE or ompF or ompN or ompC

79. L-tyrosine transport via diffusion (extracellular to periplasm)
   L-Tyrosine [extracellular space] <=> L-Tyrosine [periplasm]
   Genes: phoE or ompF or ompN or ompC

80. Uracil transport via diffusion (extracellular to periplasm)
   Uracil [extracellular space] <=> Uracil [periplasm]
   Genes: phoE or ompF or ompN or ompC

81. Urea transport via diffusion (extracellular to periplasm)
   Urea [extracellular space] <=> Urea [periplasm]
   Genes: phoE or ompF or ompN or ompC

82. Ethanesulfonate transport via diffusion (extracellular to periplasm)
   Ethanesulfonate [extracellular space] <=> Ethanesulfonate [periplasm]
   Genes: phoE or ompF or ompN or ompC

83. Butanesulfonate transport via diffusion (extracellular to periplasm)
   Butanesulfonate [extracellular space] <=> Butanesulfonate [periplasm]
   Genes: phoE or ompF or ompN or ompC

84. Lipoate transport via diffusion (extracellular to periplasm)
   Lipoate [extracellular space] <=> Lipoate [periplasm]
   Genes: ompN or ompC or ompF or phoE

85. L-valine transport via diffusion (extracellular to periplasm)
   L-Valine [extracellular space] <=> L-Valine [periplasm]
   Genes: phoE or ompF or ompN or ompC

86. Xanthine transport via diffusion (extracellular to periplasm)
   Xanthine [extracellular space] <=> Xanthine [periplasm]
   Genes: phoE or ompF or ompN or ompC

87. D-xylose transport via diffusion (extracellular to periplasm)
   D-Xylose [extracellular space] <=> D-Xylose [periplasm]
   Genes: phoE or ompF or ompN or ompC

88. 3-phenylpropionate transport via diffusion (extracellular to periplasm)
   Phenylpropanoate [extracellular space] <=> Phenylpropanoate [periplasm]
   Genes: phoE or ompF or ompN or ompC

89. 4-aminobutyrate transport via diffusion (extracellular to periplasm)
   4-Aminobutanoate [extracellular space] <=> 4-Aminobutanoate [periplasm]
   Genes: phoE or ompF or ompN or ompC

90. Phosphonate transport via diffusion (extracellular to periplasm)
   Phosphonate [extracellular space] <=> Phosphonate [periplasm]
   Genes: phoE or ompF or ompN or ompC

91. Beta D-galactose transport via diffusion (extracellular to periplasm)
   Beta D-Galactose [extracellular space] <=> Beta D-Galactose [periplasm]
   Genes: ompC or phoE or ompF or ompN

92. Putrescine transport via diffusion (extracellular to periplasm)
   Putrescine [extracellular space] <=> Putrescine [periplasm]
   Genes: phoE or ompF or ompN or ompC

93. Pyruvate transport via diffusion (extracellular to periplasm)
   Pyruvate [extracellular space] <=> Pyruvate [periplasm]
   Genes: phoE or ompF or ompN or ompC

94. Sulfoaceate transport via diffusion (extracellular to periplasm)
   Sulfoacetate [extracellular space] <=> Sulfoacetate [periplasm]
   Genes: ompN or ompC or phoE or ompF

95. D-serine transport via diffusion (extracellular to periplasm)
   D-Serine [extracellular space] <=> D-Serine [periplasm]
   Genes: phoE or ompF or ompN or ompC

96. L-serine transport via diffusion (extracellular to periplasm)
   L-Serine [extracellular space] <=> L-Serine [periplasm]
   Genes: phoE or ompF or ompN or ompC

97. Nitric oxide transport via diffusion (extracellular to periplasm)
   Nitric oxide [extracellular space] <=> Nitric oxide [periplasm]
   Genes: phoE or ompF or ompN or ompC

98. Nitrious oxide transport via diffusion (extracellular to periplasm)
   Nitrous oxide [extracellular space] <=> Nitrous oxide [periplasm]
   Genes: phoE or ompF or ompN or ompC

99. Phenethylamine transport via diffusion (extracellular to periplasm)
   Phenethylamine [extracellular space] <=> Phenethylamine [periplasm]
   Genes: phoE or ompF or ompN or ompC

100. Phenethylacetaldehyde transport via diffusion (extracellular to periplasm)
   Phenylacetaldehyde [extracellular space] <=> Phenylacetaldehyde [periplasm]
   Genes: phoE or ompF or ompN or ompC

101. N-acetyl-D-galactosamine 1-phosphate transport via diffusion (extracellular to periplasm)
   N-Acetyl-D-galactosamine 1-phosphate [extracellular space] <=> N-Acetyl-D-galactosamine 1-phosphate [periplasm]
   Genes: phoE or ompF or ompN or ompC

102. N-acetyl-D-galactosamine transport via diffusion (extracellular to periplasm)
   N-Acetyl-D-galactosamine [extracellular space] <=> N-Acetyl-D-galactosamine [periplasm]
   Genes: phoE or ompF or ompN or ompC

103. D-glucuronate 1-phosphate transport via diffusion (extracellular to periplasm)
   D-Glucuronate 1-phosphate [extracellular space] <=> D-Glucuronate 1-phosphate [periplasm]
   Genes: phoE or ompF or ompN or ompC

104. UDP-D-glucuronate transport via diffusion (extracellular to periplasm)
   UDP-D-glucuronate [extracellular space] <=> UDP-D-glucuronate [periplasm]
   Genes: phoE or ompF or ompN or ompC

105. Isethionate transport via diffusion (extracellular to periplasm)
   Isethionic acid [extracellular space] <=> Isethionic acid [periplasm]
   Genes: phoE or ompF or ompN or ompC

106. UDPglucose transport via diffusion (extracellular to periplasm)
   UDPglucose [extracellular space] <=> UDPglucose [periplasm]
   Genes: phoE or ompF or ompN or ompC

107. UDPgalactose transport via diffusion (extracellular to periplasm)
   UDPgalactose [extracellular space] <=> UDPgalactose [periplasm]
   Genes: ompF or ompN or ompC or phoE

108. N-acetyl-D-glucosamine 1-phosphate transport via diffusion (extracellular to periplasm)
   N-Acetyl-D-glucosamine 1-phosphate [extracellular space] <=> N-Acetyl-D-glucosamine 1-phosphate [periplasm]
   Genes: phoE or ompF or ompN or ompC

109. UDP-N-acetyl-D-glucosamine transport via diffusion (extracellular to periplasm)
   UDP-N-acetyl-D-glucosamine [extracellular space] <=> UDP-N-acetyl-D-glucosamine [periplasm]
   Genes: phoE or ompF or ompN or ompC

110. UDP-N-acetyl-D-galactosamine transport via diffusion (extracellular to periplasm)
   UDP-N-acetyl-D-galactosamine [extracellular space] <=> UDP-N-acetyl-D-galactosamine [periplasm]
   Genes: phoE or ompF or ompN or ompC

111. Cyanide transport via diffusion (extracellular to periplasm)
   Hydrogen cyanide [extracellular space] <=> Hydrogen cyanide [periplasm]
   Genes: phoE or ompF or ompN or ompC

112. Sulfite transport via diffusion (extracellular to periplasm)
   Sulfite [extracellular space] <=> Sulfite [periplasm]
   Genes: phoE or ompF or ompN or ompC

113. Thiocyanate transport via diffusion (extracellular to periplasm)
   Thiocyanate [extracellular space] <=> Thiocyanate [periplasm]
   Genes: phoE or ompF or ompN or ompC

114. L-methionine S-oxide diffusion (extracellular)
   L-Methionine Sulfoxide [extracellular space] <=> L-Methionine Sulfoxide [periplasm]
   Genes: phoE or ompF or ompN or ompC

115. L-methionine R-oxide diffusion (extracellular)
   L-methionine-R-sulfoxide [extracellular space] <=> L-methionine-R-sulfoxide [periplasm]
   Genes: phoE or ompF or ompN or ompC

116. 3UMP transport via diffusion (extracellular to periplasm)
   3 UMP [extracellular space] <=> 3 UMP [periplasm]
   Genes: phoE or ompF or ompN or ompC

117. Methanesulfonate transport via diffusion (extracellular to periplasm)
   Methanesulfonate [extracellular space] <=> Methanesulfonate [periplasm]
   Genes: phoE or ompF or ompN or ompC

118. 3GMP transport via diffusion (extracellular to periplasm)
   Guanosine 3 phosphate [extracellular space] <=> Guanosine 3 phosphate [periplasm]
   Genes: phoE or ompF or ompN or ompC

119. Sulfate transport via diffusion (extracellular to periplasm)
   Sulfate [extracellular space] <=> Sulfate [periplasm]
   Genes: phoE or ompF or ompN or ompC

120. Dopamine transport via diffusion (extracellular to periplasm)
   Dopamine [extracellular space] <=> Dopamine [periplasm]
   Genes: phoE or ompF or ompN or ompC

121. 4-hydroxyphenylacetaldehyde transport via diffusion (extracellular to periplasm)
   4-Hydroxyphenylacetaldehyde [extracellular space] <=> 4-Hydroxyphenylacetaldehyde [periplasm]
   Genes: phoE or ompF or ompN or ompC

122. Spermidine transport via diffusion (extracellular to periplasm)
   Spermidine [extracellular space] <=> Spermidine [periplasm]
   Genes: ompC or phoE or ompF or ompN

123. Ethanolamine transport via diffusion (extracellular)
   Ethanolamine [extracellular space] <=> Ethanolamine [periplasm]
   Genes: phoE or ompF or ompN or ompC

124. Glycerophosphserine transport via diffusion (extracellular to periplasm)
   Glycerophosphoserine [extracellular space] <=> Glycerophosphoserine [periplasm]
   Genes: phoE or ompF or ompN or ompC

125. Succinate transport via diffusion (extracellular to periplasm)
   Succinate [extracellular space] <=> Succinate [periplasm]
   Genes: phoE or ompF or ompN or ompC

126. Sucrose transport transport via diffusion (extracellular to periplasm)
   Sucrose [extracellular space] <=> Sucrose [periplasm]
   Genes: phoE or ompF or ompN or ompC

127. Glycerol-2-phosphate transport via diffusion (extracellular to periplasm)
   Glycerol 2-phosphate [extracellular space] <=> Glycerol 2-phosphate [periplasm]
   Genes: phoE or ompF or ompN or ompC

128. Phospho-L-serine transport via diffusion (extracellular to periplasm)
   O-Phospho-L-serine [extracellular space] <=> O-Phospho-L-serine [periplasm]
   Genes: phoE or ompF or ompN or ompC

129. Tartrate transport via diffusion (extracellular to periplasm)
   L-tartrate [extracellular space] <=> L-tartrate [periplasm]
   Genes: phoE or ompF or ompN or ompC

130. Ribose 5-phosphate transport via diffusion (extracellular to periplasm)
   Alpha-D-Ribose 5-phosphate [extracellular space] <=> Alpha-D-Ribose 5-phosphate [periplasm]
   Genes: phoE or ompF or ompN or ompC

131. Phospho-L-threonine transport via diffusion (extracellular to periplasm)
   L-Threonine O-3-phosphate [extracellular space] <=> L-Threonine O-3-phosphate [periplasm]
   Genes: phoE or ompF or ompN or ompC

132. Phopho-L-tyrosine transport via diffusion (extracellular to periplasm)
   Phosphotyrosine [extracellular space] <=> Phosphotyrosine [periplasm]
   Genes: phoE or ompF or ompN or ompC

133. Taurine transport via diffusion (extracellular to periplasm)
   Taurine [extracellular space] <=> Taurine [periplasm]
   Genes: phoE or ompF or ompN or ompC

134. L-threonine transport via diffusion (extracellular to periplasm)
   L-Threonine [extracellular space] <=> L-Threonine [periplasm]
   Genes: phoE or ompF or ompN or ompC

135. Thymidine transport via diffusion (extracellular to periplasm)
   Thymidine [extracellular space] <=> Thymidine [periplasm]
   Genes: phoE or ompF or ompN or ompC

136. Citrate transport via diffusion (extracellular to periplasm)
   Citrate [extracellular space] <=> Citrate [periplasm]
   Genes: phoE or ompF or ompN or ompC

137. N-Acetyl-D-glucosamine transport via diffusion (extracellular to periplasm)
   N-Acetyl-D-glucosamine [extracellular space] <=> N-Acetyl-D-glucosamine [periplasm]
   Genes: phoE or ompF or ompN or ompC

138. D-methionine transport via diffusion (extracellular to periplasm)
   D-Methionine [extracellular space] <=> D-Methionine [periplasm]
   Genes: phoE or ompF or ompN or ompC

Subsystem: Transport, Outer Membrane Porin